Path2Models BMID000000140367: Ethylbenzene degradation
Organism: Cellulomonas fimi (strain ATCC 484 / DSM 20113 / JCM 1341 / NBRC 15513 / NCIMB 8980 / NCTC 7547)
1 reaction and 1 gene.
The model assigns no subsystems; reactions are grouped by the KEGG pathway of their KEGG reaction, so a group may be only a fragment of its pathway. Arrows are two-way because the pipeline did not curate directions.

1. R05440 (MNXR16109_i), EC 1.14.12.-
   H(+) + NADH(2-) + ethylbenzene + dioxygen <=> cis-1,2-dihydro-3-ethylcatechol + NAD(+)  (intracellular)
   Genes: Celf_1695